De Novo Triacylglycerol Biosynthesis TG(10:0/13:0/i-15:0) (SMP0108583, PW109625)

Organism: Bos taurus
Category: Metabolic

Summary
A triglyceride (TG, triacylglycerol, TAG, or triacylglyceride) is an ester derived from glycerol and three fatty acids. Triglycerides are the main constituents of body fat in humans and other animals, as well as vegetable fat. They are also present in the blood to enable the bidirectional transference of adipose fat and blood glucose from the liver, and are a major component of human skin oils (Wikipedia). De novo biosynthesis of triglycerides is also known as the phosphatidic acid pathway, and it is mainly associated with the liver and adipose tissue. All membrane-localized enzymes are coloured dark green in the image. First, dihydroxyacetone phosphate (or glycerone phosphate) from glycolysis is used by the cytosolic enzyme glycerol-3-phosphate dehydrogenase [NAD(+)] to synthesize sn-glycerol 3-phosphate. Second, the mitochondrial outer membrane enzyme glycerol-3-phosphate acyltransferase esterifies an acyl-group to the sn-1 position of sn-glycerol 3-phosphate to form 1-acyl-sn-glycerol 3-phosphate (lysophosphatidic acid or LPA). The next three steps are localized to the endoplasmic reticulum membrane. The enzyme 1-acyl-sn-glycerol-3-phosphate acyltransferase converts LPA into phosphatidic acid (1,2-diacyl-sn-glycerol 3-phosphate) by esterifying an acyl-group to the sn-2 position of the glycerol backbone. Next, magnesium-dependent phosphatidate phosphatase catalyzes the conversion of phosphatidic acid into diacylglycerol. Last, the enzyme diacylglycerol O-acyltransferase synthesizes triacylglycerol from diacylglycerol and a fatty acyl-CoA.

Proteins
Glycerol-3-phosphate dehydrogenase [NAD(+)], cytoplasmic (GPD1, Q5EA88); Dihydroxyacetone phosphate acyltransferase (GNPAT, A4IF87); Lipin 1 (LPIN1, E1BPE8); Diacylglycerol O-acyltransferase 1 (DGAT1, Q8MK44); 1-acyl-sn-glycerol-3-phosphate acyltransferase alpha (AGPAT1, Q95JH2)

Metabolites
Coenzyme A; DG(10:0/13:0/0:0); Decanoyl-CoA; Dihydroxyacetone phosphate; Glycerol 3-phosphate; Hydrogen Ion; Isopentadecanoyl-CoA; LPA(10:0/0:0); NAD; NADH; PA(10:0/13:0); Phosphate; TG(10:0/13:0/i-15:0); Tridecanoyl-CoA; Water

Reactions and transport
1. NADH + Dihydroxyacetone phosphate + Hydrogen Ion => NAD + Glycerol 3-phosphate; catalysed by Glycerol-3-phosphate dehydrogenase [NAD(+)], cytoplasmic (GPD1)
2. Decanoyl-CoA + Glycerol 3-phosphate => Coenzyme A + LPA(10:0/0:0); catalysed by Dihydroxyacetone phosphate acyltransferase (GNPAT)
3. Transport: LPA(10:0/0:0) [Mitochondrial Outer Membrane] => LPA(10:0/0:0) [Endoplasmic Reticulum Membrane]
4. Tridecanoyl-CoA + LPA(10:0/0:0) => Coenzyme A + PA(10:0/13:0); catalysed by 1-acyl-sn-glycerol-3-phosphate acyltransferase alpha (AGPAT1)
5. Water + PA(10:0/13:0) => DG(10:0/13:0/0:0) + Phosphate; catalysed by Lipin 1 (LPIN1)
6. DG(10:0/13:0/0:0) + Isopentadecanoyl-CoA => Coenzyme A + TG(10:0/13:0/i-15:0); catalysed by Diacylglycerol O-acyltransferase 1 (DGAT1)

Linked pathways
Glycolysis via Dihydroxyacetone phosphate